UTP and CTP dephosphorylation II in an organism or community that the file does not name
Subsystem of akk_GCF_018847015.1 (Zhangjyfree/fast-mic-manuscript), a genome-scale metabolic model of an organism or community that the file does not name. It holds 3 reactions and 2 genes.

1. ATP phosphohydrolase (protein-secreting), EC 7.1.2.2
   H2O + ATP -> Phosphate + H+ + ADP  (cytosol)
   Genes: NZ_CP072018_1_1353

2. UTP:ammonia ligase(ADP-forming), EC 6.3.4.2
   NH3 + ATP + UTP -> Phosphate + 2 H+ + ADP + CTP  (cytosol)
   Genes: NZ_CP072018_1_1759

3. UTP:L-glutamine amido-ligase (ADP-forming), EC 6.3.4.2
   H2O + ATP + L-Glutamine + UTP -> Phosphate + 2 H+ + ADP + L-Glutamate + CTP  (cytosol)
   Genes: NZ_CP072018_1_1759

Genes: NZ_CP072018_1_1353, NZ_CP072018_1_1759